Glyoxylate and dicarboxylate metabolism in an organism or community that the file does not name
Subsystem of AA7 (Toepfer-Lab/C7-maize-syncom), a genome-scale metabolic model of an organism or community that the file does not name. It holds 5 reactions and 8 genes.
The model file names no subsystems; reactions are grouped by the subsystem or pathway that their identifiers have in BiGG, VMH, KEGG or MetaCyc, so a group may be only a fragment of its pathway.

reaction | equation | compartment | EC | gene rule | PMID
GLYCTO1: Glycolate oxidase | Glycolate + O2 -> Glyoxylate + Hydrogen peroxide | cytosol | 1.1.3.15 | WP_079229208.1 or (WP_060485004.1 and WP_079228766.1 and WP_079228767.1) | -
GLXO1: Glyoxylate oxidase | Glyoxylate + H2O + NAD+ -> 2 H+ + NADH + Oxalate | cytosol | - | WP_079230569.1 | -
GLXO3r: Glyoxylate dehydrogenase | Glyoxylate + H2O + O2 -> Hydrogen peroxide + H+ + Oxalate | cytosol | 1.2.3.5 | WP_079228038.1 | -
GLYO1: Glycine oxidase | Glycine + H2O + O2 -> Glyoxylate + Hydrogen peroxide + Ammonium | cytosol | 1.4.3.19, 1.4.3.3 | WP_079229813.1 | -
HBCHLR: (3R)-3-Hydroxybutanoyl-CoA hydro-lyase | (R)-3-Hydroxybutyryl-CoA <-> Crotonoyl-CoA + H2O | cytosol | 4.2.1.55 | WP_079226399.1 | -